A KEGG organism pathway
Organism: Pseudoalteromonas lipolytica (Prokaryotes > Bacteria > other Gammaproteobacteria > Pseudoalteromonas) (part 7 of 8)
Projected from a reference pathway through KEGG orthologs, so not all of it need apply to this organism.

[Further reactions]
- D-Fructose 1-phosphate <=> Glycerone phosphate. D-Fructose 1-phosphate <=> Glycerone phosphate + D-Glyceraldehyde (R02568, EC 4.1.2.13). Catalysed by fructose-bisphosphate aldolase, class II: D0907_03660.
- alpha-D-Glucose <=> beta-D-Glucose (R01602, EC 5.1.3.3). Catalysed by aldose 1-epimerase: D0907_16255.
- beta-D-Glucose <=> beta-D-Glucose 6-phosphate. ATP + beta-D-Glucose <=> ADP + beta-D-Glucose 6-phosphate (R01600, EC 2.7.1.2). Catalysed by glucokinase: glk.
- alpha-D-Glucose <=> Dextrin. Dextrin + H2O <=> D-Glucose + Dextrin (R01791, EC 3.2.1.3). Catalysed by glucoamylase: D0907_07265.
- alpha-D-Glucose 6-phosphate <=> alpha-D-Glucose. Protein N(pi)-phospho-L-histidine + D-Glucose <=> Protein histidine + alpha-D-Glucose 6-phosphate (R02738, EC 2.7.1.199). Catalysed by sugar PTS system EIIA component: D0907_07135.
- CTP <=> CMP. CTP + H2O <=> CMP + Diphosphate (R00515, EC 3.6.1.9, 3.6.1.-). Catalysed by nucleoside triphosphate diphosphatase: D0907_12060; nucleoside triphosphate pyrophosphatase: D0907_14405.
- CMP <=> Cytosine. CMP + H2O <=> Cytosine + D-Ribose 5-phosphate (R00510, EC 3.2.2.10). Catalysed by pyrimidine/purine-5'-nucleotide nucleosidase: D0907_16950.
- CMP <=> Cytidine. CMP + H2O <=> Cytidine + Orthophosphate (R00511, EC 3.1.3.5, 3.1.3.-). Catalysed by 5'/3'-nucleotidase: surE; pyrimidine 5'-nucleotidase: D0907_02725; 5'-nucleotidase / UDP-sugar diphosphatase: D0907_11235, D0907_17950, D0907_19950.
- Cytidine <=> Uridine. Cytidine + H2O <=> Uridine + Ammonia (R01878, EC 3.5.4.5). Catalysed by cytidine deaminase: D0907_17780.
- Cytidine <=> Cytosine. Cytidine + Orthophosphate <=> Cytosine + alpha-D-Ribose 1-phosphate (R02296, EC 2.4.2.2). Catalysed by purine/pyrimidine-nucleoside phosphorylase: D0907_03490.
- CMP <=> Cytidine. ATP + Cytidine <=> ADP + CMP (R00513, EC 2.7.1.48). Catalysed by uridine kinase: D0907_18600.
- CMP <=> Cytidine. UTP + Cytidine <=> UDP + CMP (R00516). Catalysed by uridine kinase: D0907_18600.
- CMP <=> Cytidine. GTP + Cytidine <=> GDP + CMP (R00517, EC 2.7.1.48). Catalysed by uridine kinase: D0907_18600.
- CMP <=> Cytidine. dATP + Cytidine <=> dADP + CMP (R01548). Catalysed by uridine kinase: D0907_18600.
- CMP <=> Cytidine. dGTP + Cytidine <=> dGDP + CMP (R02091). Catalysed by uridine kinase: D0907_18600.
- CMP <=> Cytidine. dCTP + Cytidine <=> dCDP + CMP (R02371). Catalysed by uridine kinase: D0907_18600.
- CMP <=> Cytidine. dUTP + Cytidine <=> dUDP + CMP (R02372). Catalysed by uridine kinase: D0907_18600.
- CDP <=> CMP. ATP + CMP <=> ADP + CDP (R00512, EC 2.7.4.25). Catalysed by CMP/dCMP kinase: D0907_07770.
- dCTP <=> dUTP. dCTP + H2O <=> dUTP + Ammonia (R02325, EC 3.5.4.13). Catalysed by dCTP deaminase: D0907_07065.
- dUDP <=> dUMP. ATP + dUMP <=> ADP + dUDP (R02098, EC 2.7.4.9). Catalysed by dTMP kinase: D0907_09190.
- dUTP <=> UTP. UTP + Formate <=> dUTP + CO2 + H2O (R11635, EC 1.1.98.6). Catalysed by ribonucleoside-triphosphate reductase (formate): nrdD.
- CTP <=> dCTP. CTP + Formate <=> dCTP + CO2 + H2O (R11636, EC 1.1.98.6). Catalysed by ribonucleoside-triphosphate reductase (formate): nrdD.
- Glutaconyl-1-CoA <=> Crotonoyl-CoA. Glutaconyl-1-CoA <=> Crotonoyl-CoA + CO2 (R03028, EC 1.3.8.6, 7.2.4.5). Catalysed by carboxybiotin decarboxylase: D0907_04305.
- D-Lysine <=> 6-Amino-2-oxohexanoate. D-Lysine + 2-Oxo acid <=> 6-Amino-2-oxohexanoate + D-Amino acid (R02851, EC 2.6.1.21). Catalysed by D-alanine transaminase: D0907_18475.
- L-Serine <=> D-Serine (R00589, EC 5.1.1.10). Catalysed by amino-acid racemase: D0907_18350.
- L-Serine <=> Dehydroalanine. L-Serine <=> Dehydroalanine + H2O (R00590, EC 4.3.1.17). Catalysed by L-serine dehydratase: D0907_10230.
- L-Serine <=> 5,10-Methylenetetrahydromethanopterin. L-Serine + 5,6,7,8-Tetrahydromethanopterin <=> 5,10-Methylenetetrahydromethanopterin + Glycine + H2O (R09099, EC 2.1.2.1). Catalysed by glycine hydroxymethyltransferase: D0907_12750.
- Chitin <=> N-Acetyl-D-glucosamine. Chitin + H2O <=> N-Acetyl-D-glucosamine + Chitin (R01206, EC 3.2.1.14). Catalysed by chitinase: D0907_18860.
- N-Acetyl-D-glucosamine <=> N-Acetyl-alpha-D-glucosamine 1-phosphate. N-Acetyl-D-glucosamine + ATP <=> N-Acetyl-alpha-D-glucosamine 1-phosphate + ADP (R08968, EC 2.7.1.162, 2.7.1.-). Catalysed by N-acetylmuramate 1-kinase: D0907_13585.
- Chitin <=> Chitobiose. Chitin + H2O <=> Chitobiose + Chitin (R02334, EC 3.2.1.14). Catalysed by chitinase: D0907_18860.
- Chitobiose <=> N-Acetyl-D-glucosamine. Chitobiose + H2O <=> 2 N-Acetyl-D-glucosamine (R00022, EC 3.2.1.52). Catalysed by beta-N-acetylhexosaminidase: D0907_11655, D0907_18495; hexosaminidase: D0907_14930.
- Uroporphyrinogen I <=> Coproporphyrinogen I. Uroporphyrinogen I <=> Coproporphyrinogen I + 4 CO2 (R04972, EC 4.1.1.37). Catalysed by uroporphyrinogen decarboxylase: D0907_15700.
- Heme <=> Heme O. Heme + H2O + trans,trans-Farnesyl diphosphate <=> Heme O + Diphosphate (R07411, EC 2.5.1.141). Catalysed by heme o synthase: D0907_12330, D0907_15540.
- Heme O <=> Heme A. Heme O + H2O + 2 Acceptor <=> Heme A + 2 Reduced acceptor (R07412, EC 1.17.99.9). Catalysed by heme a synthase: D0907_15545.
- L-Proline <=> 1-Pyrroline-2-carboxylate. L-Proline + NAD+ <=> 1-Pyrroline-2-carboxylate + NADH + H+ (R01246, EC 1.5.1.49). Catalysed by 1-pyrroline-2-carboxylate reductase [NAD(P)H]: D0907_20905.
- L-Proline <=> 1-Pyrroline-2-carboxylate. L-Proline + NADP+ <=> 1-Pyrroline-2-carboxylate + NADPH + H+ (R01249, EC 1.5.1.49). Catalysed by 1-pyrroline-2-carboxylate reductase [NAD(P)H]: D0907_20905.
- Hydroxyproline <=> L-1-Pyrroline-3-hydroxy-5-carboxylate. Hydroxyproline + NAD+ <=> L-1-Pyrroline-3-hydroxy-5-carboxylate + NADH + H+ (R03291, EC 1.5.1.2). Catalysed by pyrroline-5-carboxylate reductase: D0907_13175.
- Hydroxyproline <=> L-1-Pyrroline-3-hydroxy-5-carboxylate. Hydroxyproline + NADP+ <=> L-1-Pyrroline-3-hydroxy-5-carboxylate + NADPH + H+ (R03293, EC 1.5.1.2). Catalysed by pyrroline-5-carboxylate reductase: D0907_13175.
- L-Proline <=> D-Proline (R01255, EC 5.1.1.4). Catalysed by proline racemase: D0907_20895.
- alpha-D-Ribose 1-phosphate <=> D-Ribose 5-phosphate (R01057, EC 5.4.2.2, 5.4.2.7). Catalysed by phosphoglucomutase: D0907_08685; phosphopentomutase: D0907_18605.
- UMP <=> UTP. UTP + H2O <=> UMP + Diphosphate (R00662, EC 3.6.1.9, 3.6.1.-). Catalysed by nucleoside triphosphate diphosphatase: D0907_12060; nucleoside triphosphate pyrophosphatase: D0907_14405; UTP pyrophosphatase: D0907_06540.
- UMP <=> Uridine. UMP + H2O <=> Uridine + Orthophosphate (R00963, EC 3.1.3.5, 3.1.3.-). Catalysed by 5'/3'-nucleotidase: surE; pyrimidine 5'-nucleotidase: D0907_02725; 5'-nucleotidase / UDP-sugar diphosphatase: D0907_11235, D0907_17950, D0907_19950.
- UMP <=> Uracil. UMP + Diphosphate <=> Uracil + 5-Phospho-alpha-D-ribose 1-diphosphate (R00966, EC 2.4.2.9). Catalysed by uracil phosphoribosyltransferase: D0907_16430.
- UMP <=> Uridine. UTP + Uridine <=> UDP + UMP (R00967). Catalysed by uridine kinase: D0907_18600.
- UMP <=> Uridine. GTP + Uridine <=> GDP + UMP (R00968, EC 2.7.1.48). Catalysed by uridine kinase: D0907_18600.
- UMP <=> Uridine. ITP + Uridine <=> IDP + UMP (R00970). Catalysed by uridine kinase: D0907_18600.
- UMP <=> Uridine. dGTP + Uridine <=> dGDP + UMP (R01880). Catalysed by uridine kinase: D0907_18600.
- UMP <=> Uridine. dTTP + Uridine <=> dTDP + UMP (R02097). Catalysed by uridine kinase: D0907_18600.
- UMP <=> Uridine. dCTP + Uridine <=> dCDP + UMP (R02327). Catalysed by uridine kinase: D0907_18600.
- UMP <=> Uridine. dUTP + Uridine <=> dUDP + UMP (R02332). Catalysed by uridine kinase: D0907_18600.
- UMP <=> Uracil. UMP + H2O <=> Uracil + D-Ribose 5-phosphate (R12955, EC 3.2.2.10). Catalysed by pyrimidine/purine-5'-nucleotide nucleosidase: D0907_16950.
- Riboflavin <=> FMN. FMN + H2O <=> Riboflavin + Orthophosphate (R00548, EC 3.1.3.102). Catalysed by FMN hydrolase / 5-amino-6-(5-phospho-D-ribitylamino)uracil phosphatase: D0907_00755.
- Thiamin diphosphate <=> Thiamin monophosphate. Thiamin diphosphate + H2O <=> Thiamin monophosphate + Orthophosphate (R00615, EC 3.6.1.-). Catalysed by ribosome biogenesis GTPase / thiamine phosphate phosphatase: rsgA.
- Thiamin diphosphate <=> Thiamin triphosphate. Thiamin diphosphate + ADP <=> Thiamin triphosphate + AMP (R11319, EC 2.7.4.3). Catalysed by adenylate kinase: D0907_10045.
- Inositol 1-phosphate <=> myo-Inositol. Inositol 1-phosphate + H2O <=> myo-Inositol + Orthophosphate (R01185, EC 3.1.3.25). Catalysed by myo-inositol-1(or 4)-monophosphatase: D0907_14980.
- Menaquinone <=> Menaquinol. Menaquinone + H+ + NADH <=> Menaquinol + NAD+ (R02964, EC 1.6.5.2). Catalysed by NAD(P)H dehydrogenase (quinone): D0907_05900.
- 2-Polyprenyl-6-methoxyphenol <=> 2-Polyprenyl-6-methoxy-1,4-benzoquinone. 2-Polyprenyl-6-methoxyphenol + Oxygen <=> 2-Polyprenyl-6-methoxy-1,4-benzoquinone + H2O (R08773, EC 1.14.13.-). Catalysed by 2-octaprenyl-6-methoxyphenol hydroxylase: D0907_04440.
- 2-Polyprenyl-6-methoxy-1,4-benzoquinone <=> 2-Polyprenyl-3-methyl-6-methoxy-1,4-benzoquinone. 2-Polyprenyl-6-methoxy-1,4-benzoquinone + S-Adenosyl-L-methionine <=> 2-Polyprenyl-3-methyl-6-methoxy-1,4-benzoquinone + S-Adenosyl-L-homocysteine (R08774). Catalysed by demethylmenaquinone methyltransferase / 2-methoxy-6-polyprenyl-1,4-benzoquinol methylase: ubiE.
- 2-Polyprenyl-3-methyl-6-methoxy-1,4-benzoquinone <=> 2-Polyprenyl-3-methyl-5-hydroxy-6-methoxy-1,4-benzoquinone. 2-Polyprenyl-3-methyl-6-methoxy-1,4-benzoquinone + Reduced acceptor + Oxygen <=> 2-Polyprenyl-3-methyl-5-hydroxy-6-methoxy-1,4-benzoquinone + Acceptor + H2O (R08775, EC 1.14.13.-). Catalysed by 3-demethoxyubiquinol 3-hydroxylase: D0907_10505.
- Links Ubiquinol and Ubiquinone. 2 Ubiquinol + Oxygen + 4 H+ <=> 2 Ubiquinone + 2 H2O + 4 H+ (R11325, EC 7.1.1.7). Catalysed by cytochrome bd ubiquinol oxidase subunit I: D0907_05670; cytochrome bd ubiquinol oxidase subunit II: cydB (D0907_05665).
- Links Ubiquinol and Ubiquinone. 2 Ubiquinol + Oxygen + 8 H+ <=> 2 Ubiquinone + 2 H2O + 8 H+ (R11335, EC 7.1.1.3). Catalysed by cytochrome o ubiquinol oxidase subunit II: cyoA (D0907_12350); cytochrome o ubiquinol oxidase subunit I: cyoB (D0907_12345).
- meso-2,6-Diaminoheptanedioate <=> UDP-N-acetylmuramoyl-L-alanyl-gamma-D-glutamyl-meso-2,6-diaminopimelate. ATP + UDP-N-acetylmuramoyl-L-alanyl-D-glutamate + meso-2,6-Diaminoheptanedioate <=> ADP + Orthophosphate + UDP-N-acetylmuramoyl-L-alanyl-gamma-D-glutamyl-meso-2,6-diaminopimelate (R02788, EC 6.3.2.13). Catalysed by UDP-N-acetylmuramoyl-L-alanyl-D-glutamate--2,6-diaminopimelate ligase: D0907_02665.
- UDP-N-acetylmuramoyl-L-alanyl-gamma-D-glutamyl-meso-2,6-diaminopimelate <=> UDP-N-acetylmuramoyl-L-alanyl-D-glutamyl-6-carboxy-L-lysyl-D-alanyl-D-alanine. ATP + UDP-N-acetylmuramoyl-L-alanyl-gamma-D-glutamyl-meso-2,6-diaminopimelate + D-Alanyl-D-alanine <=> ADP + Orthophosphate + UDP-N-acetylmuramoyl-L-alanyl-D-glutamyl-6-carboxy-L-lysyl-D-alanyl-D-alanine (R04617, EC 6.3.2.10). Catalysed by UDP-N-acetylmuramoyl-tripeptide--D-alanyl-D-alanine ligase: murF (D0907_02670).
- UDP-N-acetylmuramoyl-L-alanyl-D-glutamyl-6-carboxy-L-lysyl-D-alanyl-D-alanine <=> Undecaprenyl-diphospho-N-acetylmuramoyl-L-alanyl-D-glutamyl-meso-2,6-diaminopimeloyl-D-alanyl-D-alanine. UDP-N-acetylmuramoyl-L-alanyl-D-glutamyl-6-carboxy-L-lysyl-D-alanyl-D-alanine + di-trans,poly-cis-Undecaprenyl phosphate <=> UMP + Undecaprenyl-diphospho-N-acetylmuramoyl-L-alanyl-D-glutamyl-meso-2,6-diaminopimeloyl-D-alanyl-D-alanine (R05630, EC 2.7.8.13). Catalysed by phospho-N-acetylmuramoyl-pentapeptide-transferase: D0907_02675.
- Undecaprenyl-diphospho-N-acetylmuramoyl-L-alanyl-D-glutamyl-meso-2,6-diaminopimeloyl-D-alanyl-D-alanine <=> Undecaprenyl-diphospho-N-acetylmuramoyl-(N-acetylglucosamine)-L-alanyl-D-glutamyl-meso-2,6-diaminopimeloyl-D-alanyl-D-alanine. Undecaprenyl-diphospho-N-acetylmuramoyl-L-alanyl-D-glutamyl-meso-2,6-diaminopimeloyl-D-alanyl-D-alanine + UDP-N-acetyl-alpha-D-glucosamine <=> Undecaprenyl-diphospho-N-acetylmuramoyl-(N-acetylglucosamine)-L-alanyl-D-glutamyl-meso-2,6-diaminopimeloyl-D-alanyl-D-alanine + UDP (R05032, EC 2.4.1.227). Catalysed by UDP-N-acetylglucosamine--N-acetylmuramyl-(pentapeptide) pyrophosphoryl-undecaprenol N-acetylglucosamine transferase: murG (D0907_02690).
- UDP-glucose <=> D-Glucose 1-phosphate. UDP-glucose + H2O <=> UMP + D-Glucose 1-phosphate (R00287, EC 3.6.1.9). Catalysed by nucleoside triphosphate diphosphatase: D0907_12060.
- Sucrose <=> D-Glucose + D-Fructose. Sucrose + H2O <=> D-Fructose + D-Glucose (R00801, EC 3.2.1.20). Catalysed by alpha-glucosidase: D0907_01405, D0907_07230.
- Sucrose <=> D-Glucose 1-phosphate. Sucrose + Orthophosphate <=> D-Fructose + D-Glucose 1-phosphate (R00803, EC 2.4.1.7). Catalysed by sucrose phosphorylase: D0907_16450, D0907_19510.
- alpha,alpha-Trehalose <=> D-Glucose. alpha,alpha-Trehalose + H2O <=> 2 D-Glucose (R00010, EC 3.2.1.28). Catalysed by alpha,alpha-trehalase: D0907_19490.
- UDP-glucose <=> Cellulose. UDP-glucose + Cellulose <=> UDP + Cellulose (R02889, EC 2.4.1.12). Catalysed by cellulose synthase (UDP-forming): D0907_11210, D0907_19930.
- Cellobiose <=> D-Glucose. Cellobiose + H2O <=> 2 D-Glucose (R00306, EC 3.2.1.21). Catalysed by beta-glucosidase: D0907_09095, D0907_12885; beta-glucosidase: D0907_09045, D0907_12895.
- Cellodextrin <=> Cellobiose. Cellodextrin + (n-2) H2O <=> (n-2) D-Glucose + Cellobiose (R02887, EC 3.2.1.21). Catalysed by beta-glucosidase: D0907_09095, D0907_12885; beta-glucosidase: D0907_09045, D0907_12895.
- beta-D-Glucoside <=> D-Glucose. beta-D-Glucoside + H2O <=> D-Glucose + ROH (R03527, EC 3.2.1.21). Catalysed by beta-glucosidase: D0907_09095, D0907_12885; beta-glucosidase: D0907_09045, D0907_12895.
- L-Arabinose <=> L-Ribulose (R01761, EC 5.3.1.4). Catalysed by L-arabinose isomerase: D0907_16265.
- O-Succinyl-L-homoserine <=> 2-Oxobutanoate. O-Succinyl-L-homoserine + H2O <=> 2-Oxobutanoate + Succinate + Ammonia (R00999, EC 2.5.1.48). Catalysed by cystathionine gamma-synthase: metB.
- O-Succinyl-L-homoserine <=> L-Homocysteine. O-Succinyl-L-homoserine + Hydrogen sulfide <=> L-Homocysteine + Succinate (R01288, EC 2.5.1.48). Catalysed by cystathionine gamma-synthase: metB.
- (Indol-3-yl)acetamide <=> Indole-3-acetate. (Indol-3-yl)acetamide + H2O <=> Indole-3-acetate + Ammonia (R03096, EC 3.5.1.4). Catalysed by amidase: D0907_16805.
- L-Formylkynurenine <=> Formylanthranilate. L-Formylkynurenine + H2O <=> Formylanthranilate + L-Alanine (R03936, EC 3.7.1.3). Catalysed by kynureninase: D0907_00515.
- Anthranilate <=> L-Kynurenine. L-Kynurenine + H2O <=> Anthranilate + L-Alanine (R00987, EC 3.7.1.3). Catalysed by kynureninase: D0907_00515.
- 3-Hydroxyanthranilate <=> Cinnavalininate. 2 3-Hydroxyanthranilate + 4 Oxygen <=> Cinnavalininate + 2 Superoxide + 2 Hydrogen peroxide + 2 H+ (R02670, EC 1.11.1.21, 1.11.1.6). Catalysed by catalase: D0907_09335; catalase-peroxidase: katG.
- Nicotinate D-ribonucleotide <=> Deamino-NAD+. Deamino-NAD+ + H2O <=> AMP + Nicotinate D-ribonucleotide (R03004, EC 3.6.1.22, 3.6.1.9). Catalysed by NAD+ diphosphatase: D0907_06625; nucleoside triphosphate diphosphatase: D0907_12060.
- Nicotinate D-ribonucleotide <=> Nicotinate D-ribonucleoside. Nicotinate D-ribonucleotide + H2O <=> Nicotinate D-ribonucleoside + Orthophosphate (R03346, EC 3.1.3.5). Catalysed by 5'/3'-nucleotidase: surE; 5'-nucleotidase / UDP-sugar diphosphatase: D0907_11235, D0907_17950, D0907_19950.
- Nicotinate D-ribonucleoside <=> Nicotinate. Nicotinate D-ribonucleoside + Orthophosphate <=> Nicotinate + alpha-D-Ribose 1-phosphate + H+ (R02295, EC 2.4.2.1). Catalysed by purine-nucleoside phosphorylase: deoD.
- NAD+ <=> NADP+. ATP + NAD+ <=> ADP + NADP+ (R00104, EC 2.7.1.23). Catalysed by NAD+ kinase: D0907_09935.
- NAD+ <=> NADP+. NADPH + NAD+ <=> NADP+ + NADH (R00112, EC 1.6.1.1). Catalysed by NAD(P) transhydrogenase: D0907_15695.
- NAD+ <=> Nicotinamide. NAD+ + Histone N6-acetyl-L-lysine + H2O <=> Nicotinamide + Histone-L-lysine + O-Acetyl-ADP-ribose + H+ (R10633, EC 2.3.1.286). Catalysed by NAD-dependent protein deacetylase/lipoamidase: D0907_19345.
- NAD+ <=> Nicotinamide. NAD+ + Protein N6-acetyl-L-lysine + H2O <=> Nicotinamide + Protein lysine + O-Acetyl-ADP-ribose + H+ (R10634, EC 2.3.1.286). Catalysed by NAD-dependent protein deacetylase/lipoamidase: D0907_19345.
- dGDP <=> dGTP. dGTP + Pyruvate <=> dGDP + Phosphoenolpyruvate (R01858, EC 2.7.1.40). Catalysed by pyruvate kinase: pyk.
- dGDP <=> dGMP. ATP + dGMP <=> ADP + dGDP (R02090, EC 2.7.4.8). Catalysed by guanylate kinase: D0907_14075.
- dCDP <=> dCMP. ATP + dCMP <=> ADP + dCDP (R01665, EC 2.7.4.25). Catalysed by CMP/dCMP kinase: D0907_07770.
- 4-Methyl-2-oxopentanoate <=> L-Leucine. L-Leucine + H2O + NAD+ <=> 4-Methyl-2-oxopentanoate + Ammonia + NADH + H+ (R01088, EC 1.4.1.9). Catalysed by leucine dehydrogenase: D0907_10210.
- Links Enzyme N6-(lipoyl)lysine + 4-Methyl-2-oxopentanoate and [Dihydrolipoyllysine-residue (2-methylpropanoyl)transferase] S-(3-methylbutanoyl)dihydrolipoyllysine. 4-Methyl-2-oxopentanoate + Enzyme N6-(lipoyl)lysine <=> [Dihydrolipoyllysine-residue (2-methylpropanoyl)transferase] S-(3-methylbutanoyl)dihydrolipoyllysine + CO2 (R01702, EC 1.2.4.4). Catalysed by 2-oxoisovalerate dehydrogenase E1 component subunit alpha: D0907_08675; 2-oxoisovalerate dehydrogenase E1 component subunit beta: D0907_08670.
- L-Alanine <=> Pyruvate. L-Alanine + NAD+ + H2O <=> Pyruvate + Ammonia + NADH + H+ (R00396, EC 1.4.1.1). Catalysed by alanine dehydrogenase: ald (D0907_08920).
- L-Alanine <=> D-Alanine (R00401, EC 5.1.1.1). Catalysed by alanine racemase: alr (D0907_14225).
- 4-Guanidinobutanamide <=> 4-Guanidinobutanoate. 4-Guanidinobutanamide + H2O <=> 4-Guanidinobutanoate + Ammonia (R03180, EC 3.5.1.4). Catalysed by amidase: D0907_16805.
- L-Arginine <=> D-Arginine (R00567, EC 5.1.1.10). Catalysed by amino-acid racemase: D0907_18350.
- D-Arginine <=> 5-Guanidino-2-oxopentanoate. D-Arginine + 2-Oxo acid <=> 5-Guanidino-2-oxopentanoate + D-Amino acid (R02924, EC 2.6.1.21). Catalysed by D-alanine transaminase: D0907_18475.
- Indole <=> L-Tryptophan. L-Serine + Indole <=> L-Tryptophan + H2O (R00674, EC 4.2.1.20). Catalysed by tryptophan synthase alpha chain: D0907_06915; tryptophan synthase beta chain: trpB.
- Pyridoxal phosphate <=> Pyridoxamine phosphate. Pyridoxamine phosphate + H2O + Oxygen <=> Pyridoxal phosphate + Ammonia + Hydrogen peroxide (R00277, EC 1.4.3.5). Catalysed by pyridoxamine 5'-phosphate oxidase: pdxH.
- D-Gluconic acid <=> D-Glucono-1,5-lactone. D-Glucono-1,5-lactone + H2O <=> D-Gluconic acid (R01519, EC 3.1.1.17). Catalysed by gluconolactonase: D0907_18930.
- 2-Dehydro-3-deoxy-D-gluconate <=> (4S)-4,6-Dihydroxy-2,5-dioxohexanoate. 2-Dehydro-3-deoxy-D-gluconate + NAD+ <=> (4S)-4,6-Dihydroxy-2,5-dioxohexanoate + NADH + H+ (R01542, EC 1.1.1.127). Catalysed by 2-dehydro-3-deoxy-D-gluconate 5-dehydrogenase: kduD (D0907_19665).
- O-Phospho-L-serine <=> L-Cysteine. O-Phospho-L-serine + Hydrogen sulfide <=> L-Cysteine + Orthophosphate (R07274, EC 2.5.1.47). Catalysed by cysteine synthase: cysK.
- Thymine <=> Thymidine. Thymidine + Orthophosphate <=> Thymine + 2-Deoxy-D-ribose 1-phosphate (R01570, EC 2.4.2.2). Catalysed by purine/pyrimidine-nucleoside phosphorylase: D0907_03490.
- Thymidine <=> dTMP. ATP + Thymidine <=> ADP + dTMP (R01567, EC 2.7.1.21). Catalysed by thymidine kinase: D0907_17555.
- dTTP <=> dTMP. dTTP + H2O <=> dTMP + Diphosphate (R11323, EC 3.6.1.9, 3.6.1.-). Catalysed by nucleoside triphosphate diphosphatase: D0907_12060; nucleoside triphosphate pyrophosphatase: D0907_14405.
- dTMP <=> Thymine. dTMP + H2O <=> Thymine + 2-Deoxy-D-ribose 1-phosphate (R12956, EC 3.2.2.10). Catalysed by pyrimidine/purine-5'-nucleotide nucleosidase: D0907_16950.
- Thymidine <=> dTMP. dTMP + H2O <=> Thymidine + Orthophosphate (R01569, EC 3.1.3.5, 3.1.3.-). Catalysed by 5'/3'-nucleotidase: surE; pyrimidine 5'-nucleotidase: D0907_02725; 5'-nucleotidase / UDP-sugar diphosphatase: D0907_11235, D0907_17950, D0907_19950.
- Coenzyme F420 <=> Coenzyme F420-3. ATP + Coenzyme F420 + L-Glutamate <=> ADP + Coenzyme F420-3 + Orthophosphate (R09401, EC 6.3.2.32). Catalysed by gamma-F420-2:alpha-L-glutamate ligase: D0907_18800.
- 7,8-Diaminononanoate <=> 8-Amino-7-(carboxyamino)nonanoate. 7,8-Diaminononanoate + CO2 <=> 8-Amino-7-(carboxyamino)nonanoate (R12933, EC 6.3.3.3). Catalysed by dethiobiotin synthetase: bioD.
- 3-Hydroxypimeloyl-CoA <=> 3-Oxopimeloyl-CoA. 3-Hydroxypimeloyl-CoA + NAD+ <=> 3-Oxopimeloyl-CoA + NADH + H+ (R05305, EC 1.1.1.35). Catalysed by 3-hydroxyacyl-CoA dehydrogenase / enoyl-CoA hydratase / 3-hydroxybutyryl-CoA epimerase: fadJ; 3-hydroxyacyl-CoA dehydrogenase / enoyl-CoA hydratase / 3-hydroxybutyryl-CoA epimerase / enoyl-CoA isomerase: fadB.
- 3-Oxopimeloyl-CoA <=> Glutaryl-CoA. 3-Oxopimeloyl-CoA + CoA <=> Glutaryl-CoA + Acetyl-CoA (R05586, EC 2.3.1.16). Catalysed by acetyl-CoA acyltransferase: fadA, fadI.
- Biotin <=> Biotinyl-5'-AMP. ATP + Biotin <=> Diphosphate + Biotinyl-5'-AMP (R01074, EC 6.3.4.15). Catalysed by BirA family transcriptional regulator, biotin operon repressor / biotin---[acetyl-CoA-carboxylase] ligase: birA (D0907_15800).
- Biotinyl-5'-AMP <=> Holo-[carboxylase]. Biotinyl-5'-AMP + Apo-[carboxylase] <=> AMP + Holo-[carboxylase] (R05145, EC 6.3.4.15). Catalysed by BirA family transcriptional regulator, biotin operon repressor / biotin---[acetyl-CoA-carboxylase] ligase: birA.
- HCO3- <=> CO2. HCO3- + H+ <=> CO2 + H2O (R10092, EC 4.2.1.1). Catalysed by carbonic anhydrase: D0907_02065.
- Starch <=> alpha-D-Glucose. Starch + H2O <=> D-Glucose + Starch (R01790, EC 3.2.1.3). Catalysed by glucoamylase: D0907_07265.
- Maltose <=> D-Glucose. Maltose + H2O <=> 2 D-Glucose (R00028, EC 3.2.1.20). Catalysed by alpha-glucosidase: D0907_01405, D0907_07230.
- Maltose <=> D-Glucose. Amylose + n D-Glucose <=> n Maltose (R05196, EC 2.4.1.25). Catalysed by 4-alpha-glucanotransferase: malQ.
- Tetrahydrobiopterin <=> 4a-Hydroxytetrahydrobiopterin. L-Phenylalanine + Tetrahydrobiopterin + Oxygen <=> L-Tyrosine + 4a-Hydroxytetrahydrobiopterin (R07211, EC 1.14.16.1). Catalysed by phenylalanine-4-hydroxylase: D0907_05535.
- 4a-Hydroxytetrahydrobiopterin <=> Dihydrobiopterin. 4a-Hydroxytetrahydrobiopterin <=> Dihydrobiopterin + H2O (R04734, EC 4.2.1.96). Catalysed by 4a-hydroxytetrahydrobiopterin dehydratase: D0907_05540.
- Tetrahydrobiopterin <=> 7,8-Dihydrobiopterin. Tetrahydrobiopterin + NADP+ <=> 7,8-Dihydrobiopterin + NADPH + H+ (R11765, EC 1.5.1.3). Catalysed by dihydrofolate reductase: D0907_13630.
- Naringenin <=> Naringenin 7-O-beta-D-glucoside. Naringenin 7-O-beta-D-glucoside + H2O <=> Naringenin + beta-D-Glucose (R13081, EC 3.2.1.21). Catalysed by beta-glucosidase: D0907_09095, D0907_12885; beta-glucosidase: D0907_09045, D0907_12895.
- (S)-4-Hydroxymandelonitrile <=> Dhurrin. Dhurrin + H2O <=> (S)-4-Hydroxymandelonitrile + beta-D-Glucose (R10035, EC 3.2.1.21). Catalysed by beta-glucosidase: D0907_09095, D0907_12885; beta-glucosidase: D0907_09045, D0907_12895.
- Galactosylceramide <=> Sulfatide. Sulfatide + H2O <=> Galactosylceramide + Sulfate (R04856, EC 3.1.6.1). Catalysed by arylsulfatase: D0907_03870, D0907_08885, D0907_19570.
- Reduced FMN <=> Prenylated FMNH2. Dimethylallyl phosphate + Reduced FMN <=> Prenylated FMNH2 + Orthophosphate (R11225, EC 2.5.1.129). Catalysed by flavin prenyltransferase: D0907_03275.
- L-Ribulose 5-phosphate <=> L-Ribulose. ATP + L-Ribulose <=> ADP + L-Ribulose 5-phosphate (R02439, EC 2.7.1.16). Catalysed by L-ribulokinase: D0907_16275.
- S-(Hydroxymethyl)glutathione <=> S-Formylglutathione. S-(Hydroxymethyl)glutathione + NAD+ <=> S-Formylglutathione + NADH + H+ (R06983, EC 1.1.1.284). Catalysed by S-(hydroxymethyl)glutathione dehydrogenase / alcohol dehydrogenase: D0907_07410.
- S-Formylglutathione <=> Formate. S-Formylglutathione + H2O <=> Formate + Glutathione (R00527, EC 3.1.2.12). Catalysed by S-formylglutathione hydrolase: fghA (D0907_07405).
- Molybdoenzyme molybdenum cofactor <=> Guanylyl molybdenum cofactor. Molybdoenzyme molybdenum cofactor + GTP <=> Guanylyl molybdenum cofactor + Diphosphate (R11581, EC 2.7.7.77). Catalysed by molybdenum cofactor guanylyltransferase: D0907_14035.
- 5-Oxoproline <=> L-Glutamate. ATP + 5-Oxoproline + 2 H2O <=> ADP + Orthophosphate + L-Glutamate (R00251, EC 3.5.2.9). Catalysed by 5-oxoprolinase (ATP-hydrolysing) subunit A: pxpA (D0907_18485); 5-oxoprolinase (ATP-hydrolysing) subunit B: pxpB (D0907_07880); 5-oxoprolinase (ATP-hydrolysing) subunit C: D0907_07875.
- Propanoate <=> Propanoyl-CoA. ATP + Propanoate + CoA <=> AMP + Diphosphate + Propanoyl-CoA (R00925, EC 6.2.1.1, 6.2.1.17). Catalysed by acetyl-CoA synthetase: acs; propionyl-CoA synthetase: D0907_11560.
- Propanoate <=> Propanoyl phosphate. ATP + Propanoate <=> ADP + Propanoyl phosphate (R01353, EC 2.7.2.1). Catalysed by acetate kinase: D0907_07150.
- D-Tagatose 6-phosphate <=> D-Tagatose 1,6-bisphosphate. D-Tagatose 6-phosphate + ATP <=> D-Tagatose 1,6-bisphosphate + ADP (R03236, EC 2.7.1.11). Catalysed by ATP-dependent phosphofructokinase / diphosphate-dependent phosphofructokinase: D0907_17815.
- myo-Inositol 4-phosphate <=> myo-Inositol. myo-Inositol 4-phosphate + H2O <=> myo-Inositol + Orthophosphate (R01186, EC 3.1.3.25). Catalysed by myo-inositol-1(or 4)-monophosphatase: D0907_14980.
- N-Carbamoylputrescine <=> Putrescine. N-Carbamoylputrescine + H2O <=> Putrescine + CO2 + Ammonia (R01152, EC 3.5.1.53). Catalysed by N-carbamoylputrescine amidase: D0907_09380.
- 3,4-Dihydroxymandelaldehyde <=> 3,4-Dihydroxyphenylethyleneglycol. 3,4-Dihydroxyphenylethyleneglycol + NAD+ <=> 3,4-Dihydroxymandelaldehyde + NADH + H+ (R04880, EC 1.1.1.1). Catalysed by S-(hydroxymethyl)glutathione dehydrogenase / alcohol dehydrogenase: D0907_07410; alcohol dehydrogenase, propanol-preferring: adhP.
- L-Glutamate 5-semialdehyde <=> L-Glutamate. L-Glutamate 5-semialdehyde + NAD+ + H2O <=> L-Glutamate + NADH + H+ (R00245, EC 1.2.1.88). Catalysed by RHH-type transcriptional regulator, proline utilization regulon repressor / proline dehydrogenase / delta 1-pyrroline-5-carboxylate dehydrogenase: putA.
- 3'-Phosphoadenylyl sulfate <=> Adenylyl sulfate. 3'-Phosphoadenylyl sulfate + H2O <=> Adenylyl sulfate + Orthophosphate (R00508, EC 3.1.3.7). Catalysed by 3'(2'), 5'-bisphosphate nucleotidase: cysQ (D0907_00965), cysQ (D0907_01870).
- D-Galactose <=> D-Tagatose (R13545, EC 5.3.1.4). Catalysed by L-arabinose isomerase: D0907_16265.
- sn-Glycerol 3-phosphate <=> Glycerone phosphate. sn-Glycerol 3-phosphate + NAD+ <=> Glycerone phosphate + NADH + H+ (R00842, EC 1.1.1.94). Catalysed by glycerol-3-phosphate dehydrogenase (NAD(P)+): D0907_13800.
- sn-Glycerol 3-phosphate <=> Glycerone phosphate. sn-Glycerol 3-phosphate + NADP+ <=> Glycerone phosphate + NADPH + H+ (R00844, EC 1.1.1.94). Catalysed by glycerol-3-phosphate dehydrogenase (NAD(P)+): D0907_13800.
- sn-Glycerol 3-phosphate <=> 1-Acyl-sn-glycerol 3-phosphate. Acyl phosphate + sn-Glycerol 3-phosphate <=> 1-Acyl-sn-glycerol 3-phosphate + Orthophosphate (R12241, EC 2.3.1.275). Catalysed by acyl phosphate:glycerol-3-phosphate acyltransferase: plsY (D0907_03250).
- 1-Organyl-2-lyso-sn-glycero-3-phosphocholine <=> 1-Radyl-2-acyl-sn-glycero-3-phosphocholine. 1-Radyl-2-acyl-sn-glycero-3-phosphocholine + H2O <=> 1-Organyl-2-lyso-sn-glycero-3-phosphocholine + Carboxylate (R07387, EC 3.1.1.4). Catalysed by phospholipase A1/A2: D0907_01345.
- 1,2-Diacyl-sn-glycerol <=> Phosphatidate. ATP + 1,2-Diacyl-sn-glycerol <=> ADP + Phosphatidate (R02240, EC 2.7.1.107). Catalysed by diacylglycerol kinase (ATP): D0907_03475, D0907_05805.
- N-Acetyl-D-glucosamine 6-phosphate <=> D-Glucosamine 6-phosphate. N-Acetyl-D-glucosamine 6-phosphate + H2O <=> D-Glucosamine 6-phosphate + Acetate (R02059, EC 3.5.1.25). Catalysed by N-acetylglucosamine-6-phosphate deacetylase: nagA (D0907_06610).
- N-Acetyl-D-glucosamine 6-phosphate <=> N-Acetylmuramic acid 6-phosphate. (R)-Lactate + N-Acetyl-D-glucosamine 6-phosphate <=> N-Acetylmuramic acid 6-phosphate + H2O (R08555, EC 4.2.1.126). Catalysed by N-acetylmuramic acid 6-phosphate etherase: murQ (D0907_04170).
- 3-(Methylthio)propanoate <=> 1,2-Dihydroxy-5-(methylthio)pent-1-en-3-one. 1,2-Dihydroxy-5-(methylthio)pent-1-en-3-one + Oxygen <=> 3-(Methylthio)propanoate + Formate + CO (R07363, EC 1.13.11.53). Catalysed by 1,2-dihydroxy-3-keto-5-methylthiopentene dioxygenase: D0907_15860.
- Phytic acid <=> D-myo-Inositol 1,2,4,5,6-pentakisphosphate. Phytic acid + H2O <=> D-myo-Inositol 1,2,4,5,6-pentakisphosphate + Orthophosphate (R03371, EC 3.1.3.8). Catalysed by 3-phytase: D0907_11510.
- Globotriaosylceramide <=> Globoside. H2O + Globoside <=> N-Acetyl-D-galactosamine + Globotriaosylceramide (R05963, EC 3.2.1.52). Catalysed by hexosaminidase: D0907_14930.
- GM3 <=> GM2. GM2 + H2O <=> GM3 + N-Acetyl-D-galactosamine (R06004, EC 3.2.1.52). Catalysed by hexosaminidase: D0907_14930.
- Pectate <=> 4-(4-Deoxy-alpha-D-gluc-4-enuronosyl)-D-galacturonate. Pectate <=> 4-(4-Deoxy-alpha-D-gluc-4-enuronosyl)-D-galacturonate + Pectate (R02361, EC 4.2.2.2). Catalysed by pectate lyase: D0907_09595.

Name of this pathway: Metabolic pathways - Pseudoalteromonas lipolytica
KEGG pathway pdj01100
